Glyoxylate and dicarboxylate metabolism in Coxiella burnetii RSA 493
Subsystem of Coxiella burnetii RSA 493 (ModelSEED/ProjectNotebooks), a genome-scale metabolic model of Coxiella burnetii RSA 493. It holds 6 reactions and 4 genes.
The model file names no subsystems; reactions are grouped by the subsystem or pathway that their identifiers have in BiGG, VMH, KEGG or MetaCyc, so a group may be only a fragment of its pathway.

1. glycolaldehyde:NAD+ oxidoreductase (rxn00979), EC 1.2.1.21
   NAD + H2O + Glycolaldehyde ⇌ NADH + 2 H+ + Glycolate  (cytosol)
   Genes: GAP

2. (S)-2-Hydroxy-acid:oxygen 2-oxidoreductase (rxn00333), EC 1.1.3.15
   O2 + Glycolate → Glyoxalate + H2O2  (cytosol)
   Genes: GAP

3. Isocitrate glyoxylate-lyase (rxn00336), EC 4.1.3.1
   Isocitrate ⇌ Succinate + Glyoxalate  (cytosol)
   Genes: GAP

4. 4-Hydroxy-2-oxoglutarate glyoxylate-lyase (rxn00328), EC 4.1.3.16, 4.1.3.42
   4-Hydroxy-2-oxoglutarate ⇌ Pyruvate + Glyoxalate  (cytosol)
   Genes: peg_1214

5. L-Glutamate:ferredoxin oxidoreductase (transaminating) (rxn12822), EC 1.4.7.1
   2 Oxidizedferredoxin + 2 L-Glutamate ⇌ 2 H+ + L-Glutamine + 2-Oxoglutarate + 2 Reducedferredoxin  (cytosol)
   Genes: peg_1142

6. hydrogen-peroxide:hydrogen-peroxide oxidoreductase (rxn00006), EC 1.11.1.21, 1.11.1.6
   2 H2O2 → 2 H2O + O2  (cytosol)
   Genes: peg_269